Vibrio_vulnificus_YJ016_SEED_model (yw595/SEED): Exchange and demand reactions
Organism: Vibrio vulnificus YJ016
116 reactions.

Boundary reactions, extracellular, both ways: (CH3)3N; L-Methionine S-oxide; Phenylpropanoate; Urea; Uridine; Thiamin; Deoxyinosine; Na+_Na; met-L-ala-L; Sorbitol; L-Isoleucine; L-Tyrosine; Thymidine; Maltose; Deoxycytidine; Choline; Vitamin B12r; Ca2+; H2O; ala-L-glu-L; D-Glucose; Deoxyuridine; D-mannose-6-phosphate; gly-asp-L; (CH3)3NO; L-Fucose 1-phosphate; Gly-Cys; Fumarate; D-glucose-6-phosphate; Myristic acid; GLUM; gly-pro-L; L-Lactate; L-Methionine; Sulfate; Succinate; D-Fructose; Cytidine; Thyminose; L-Glutamate; Amylotriose; Gly-Phe; D-Ribose; Uracil; Sucrose; Vitamin B12; Galactose; Ornithine; L-Valine; Melibiose; Gly-Tyr; Phosphate; Glycerol; NH3; L-Tryptophan; Dulcose; XAN; L-Lysine; D-Methionine; Cytosine; Fe2+; Mn2+; Gly-Met; Mg_Mg; D-Mannose; ala-L-Thr-L; L-Serine; ocdca; D-Mannitol; H+; Zn2+; Gly-Leu; Co2+; Gly-Gln; Deoxyadenosine; L-Leucine; L-Proline; Ala-Leu; Nicotinamide ribonucleotide; O2; Glycine; Palmitate; Cu2+; Cd2+; L-Arginine; Cadaverine; Molybdate; Hg2+; Cbl; CO2; L-alanylglycine; K+; L-methionine R-oxide; Ala-His; Glycerol-3-phosphate; Spermidine; BET; Cl-; ala-L-asp-L; CELB; Adenosine; gly-glu-L; TRHL; Maltohexaose; Deoxyguanosine; Formate; gly-asn-L; N-Acetyl-D-glucosamine; fe3; Putrescine; Inosine; Pb; Cys-Gly; N-Acetyl-D-mannosamine; Ala-Gln.

Boundary reactions, cytosol, both ways: Biomass.